One subsystem of filtered-Reactions.tbl (DriesClose/Validation-PaRMMoSaHN), a genome-scale metabolic model of an organism or community that the file does not name: 7 reactions and 3 genes.

- H+ + 2 Pyruvate => CO2 + ALCTT in the cytosol. pyruvate:pyruvate acetaldehydetransferase (decarboxylating) (EC 2.2.1.6, 4.1.3.18), encoded by BCPNCO_16165 or BCPNCO_18665. KEGG R00006; MetaNetX MNXR106335.
- ALCTT + TPP <=> Pyruvate + 2-Hydroxyethyl-ThPP in the cytosol. 2-Acetolactate pyruvate-lyase (carboxylating) (EC 2.2.1.6, 4.1.3.18), encoded by BCPNCO_16165 or BCPNCO_18665. KEGG R03050; MetaNetX MNXR107912.
- H+ + Pyruvate + TPP => CO2 + 2-Hydroxyethyl-ThPP in the cytosol. pyruvate:thiamin diphosphate acetaldehydetransferase (decarboxylating) (EC 2.2.1.6, 4.1.3.18), encoded by BCPNCO_16165 or BCPNCO_18665 or BCPNCO_19235. KEGG R00014; MetaNetX MNXR102428.
- 2-Hydroxyethyl-ThPP + 2-Oxobutyrate <=> TPP + 2-Aceto-2-hydroxybutanoate in the cytosol. (S)-2-Aceto-2-hydroxybutanoate pyruvate-lyase (carboxylating) (EC 2.2.1.6, 4.1.3.18), encoded by BCPNCO_16165 or BCPNCO_18665.
- TPP + (2S)-2-hydroxy-2-methyl-3-oxobutanoate <=> Pyruvate + 2-Hydroxyethyl-ThPP in the cytosol. (S)-2-Acetolactate pyruvate-lyase (carboxylating) (EC 2.2.1.6, 4.1.3.18), encoded by BCPNCO_16165 or BCPNCO_18665.
- H+ + Pyruvate + 2-Oxobutyrate => CO2 + 2-Aceto-2-hydroxybutanoate in the cytosol. pyruvate:2-oxobutanoate acetaldehydetransferase (decarboxylating) (EC 2.2.1.6, 4.1.3.18), encoded by BCPNCO_16165 or BCPNCO_18665.
- H+ + 2 Pyruvate => CO2 + (2S)-2-hydroxy-2-methyl-3-oxobutanoate in the cytosol. pyruvate:pyruvate acetaldehydetransferase (decarboxylating) (EC 2.2.1.6, 4.1.3.18), encoded by BCPNCO_16165 or BCPNCO_18665.

Subsystem: pyruvate fermentation to (R)-acetoin II